iRno_heart (BonnieDougherty/Cardiotoxicity): Beta oxidation of fatty acids (part 1 of 2)
Organism: an organism or community that the file does not name
291 reactions and 23 genes.

1. RCR12501
   12,15,18,21-tetracosatetraenoyl-CoA + 11 CoA + 11 H2O + 11 NAD+ + 7 O2 → 12 acetyl-CoA + 11 H+ + 7 H2O2 + 11 NADH  (compartment p)

2. RCR12502
   (9Z,12Z,15Z,18Z,21Z)-tetracosapentaenoyl-CoA + 11 CoA + 11 H2O + 11 NAD+ + 6 O2 → 12 acetyl-CoA + 11 H+ + 6 H2O2 + 11 NADH  (compartment p)

3. RCR12504, EC 1.3.3.6
   hexacosanoyl-CoA + O2 → (2E)-hexacosenoyl-CoA + H2O2  (compartment p)
   Genes: 50681 or 83522
   Evidence: PMID 7876265, 17458872

4. RCR12505, EC 4.2.1.17
   (2E)-hexacosenoyl-CoA + H2O → 3-hydroxyhexacosanoyl-CoA  (compartment p)
   Genes: 170670 and 171142 and 291075 and 29740
   Evidence: PMID 16385454, 8902629, 9089413

5. RCR12506, EC 1.1.1.35, 1.1.1.211
   3-hydroxyhexacosanoyl-CoA + NAD+ → 3-oxohexacosanoyl-CoA + H+ + NADH  (compartment p)
   Genes: 171142 and 79244 and 24157
   Evidence: PMID 16385454, 8902629, 9089413

6. RCR12507, EC 2.3.1.16
   3-oxohexacosanoyl-CoA + CoA → acetyl-CoA + tetracosanoyl-CoA  (compartment p)
   Genes: 25132 and (501072 or 24157)
   Evidence: PMID 1679347

7. RCR12508, EC 1.3.3.6
   O2 + tetracosanoyl-CoA → (2E)-tetracosenoyl-CoA + H2O2  (compartment p)
   Genes: 50681 or 83522

8. RCR12509, EC 4.2.1.17
   (2E)-tetracosenoyl-CoA + H2O → 3-hydroxytetracosanoyl-CoA  (compartment p)
   Genes: 170670 and 171142 and 291075 and 29740

9. RCR12510, EC 1.1.1.35, 1.1.1.211
   3-hydroxytetracosanoyl-CoA + NAD+ → 3-oxotetracosanoyl-CoA + H+ + NADH  (compartment p)
   Genes: 171142 and 79244 and 24157

10. RCR12511, EC 2.3.1.16
   3-oxotetracosanoyl-CoA + CoA → acetyl-CoA + docosanoyl-CoA  (compartment p)
   Genes: 25132 and (501072 or 24157)

11. RCR12512, EC 1.3.3.6
   docosanoyl-CoA + O2 → (2E)-docosenoyl-CoA + H2O2  (compartment p)
   Genes: 50681 or 83522

12. RCR12513, EC 4.2.1.17
   (2E)-docosenoyl-CoA + H2O → 3-hydroxydocosanoyl-CoA  (compartment p)
   Genes: 170670 and 171142 and 291075 and 29740

13. RCR12514, EC 1.1.1.35, 1.1.1.211
   3-hydroxydocosanoyl-CoA + NAD+ → 3-oxodocosanoyl-CoA + H+ + NADH  (compartment p)
   Genes: 171142 and 79244 and 24157

14. RCR12515, EC 2.3.1.16
   3-oxodocosanoyl-CoA + CoA → acetyl-CoA + eicosanoyl-CoA  (compartment p)
   Genes: 25132 and (501072 or 24157)

15. RCR12516, EC 1.3.3.6
   eicosanoyl-CoA + O2 → (2E)-eicosenoyl-CoA + H2O2  (compartment p)
   Genes: 50681 or 83522

16. RCR12517, EC 4.2.1.17
   (2E)-eicosenoyl-CoA + H2O → 3-hydroxyeicosanoyl-CoA  (compartment p)
   Genes: 170670 and 171142 and 291075 and 29740

17. RCR12518, EC 1.1.1.35, 1.1.1.211
   3-hydroxyeicosanoyl-CoA + NAD+ → 3-oxoeicosanoyl-CoA + H+ + NADH  (compartment p)
   Genes: 171142 and 79244 and 24157

18. RCR12519, EC 2.3.1.16
   3-oxoeicosanoyl-CoA + CoA → acetyl-CoA + stearoyl-CoA  (compartment p)
   Genes: 25132 and (501072 or 24157)

19. RCR12520, EC 1.3.3.6
   O2 + stearoyl-CoA → (2E)-octadecenoyl-CoA + H2O2  (compartment p)
   Genes: 50681 or 83522

20. RCR12521, EC 4.2.1.17
   (2E)-octadecenoyl-CoA + H2O → 3-hydroxyoctadecanoyl-CoA  (compartment p)
   Genes: 170670 and 171142 and 291075 and 29740

21. RCR12522, EC 1.1.1.35, 1.1.1.211
   3-hydroxyoctadecanoyl-CoA + NAD+ → 3-oxooctadecanoyl-CoA + H+ + NADH  (compartment p)
   Genes: 171142 and 79244 and 24157

22. RCR12523, EC 2.3.1.16
   3-oxooctadecanoyl-CoA + CoA → acetyl-CoA + palmitoyl-CoA  (compartment p)
   Genes: 25132 and (501072 or 24157)
   Evidence: PMID 1679347

23. RCR12524, EC 1.3.3.6
   O2 + palmitoyl-CoA → (2E)-hexadecenoyl-CoA + H2O2  (compartment p)
   Genes: 50681 or 83522
   Evidence: PMID 17603022, 6240978, 7876265, 8159712

24. RCR12525, EC 4.2.1.17
   (2E)-hexadecenoyl-CoA + H2O → (S)-3-hydroxyhexadecanoyl-CoA  (compartment p)
   Genes: 170670 and 171142 and 291075 and 29740
   Evidence: PMID 8012501, 8188243

25. RCR12526, EC 1.1.1.35, 1.1.1.211
   (S)-3-hydroxyhexadecanoyl-CoA + NAD+ → 3-oxopalmitoyl-CoA + H+ + NADH  (compartment p)
   Genes: 171142 and 79244 and 24157
   Evidence: PMID 10231530, 10329704, 1550553, 1651711, 7150615, 8188243, 8687463, 9553139

26. RCR12527, EC 2.3.1.16
   3-oxopalmitoyl-CoA + CoA → acetyl-CoA + myristoyl-CoA  (compartment p)
   Genes: 25132 and (501072 or 24157)
   Evidence: PMID 10706581, 1121274, 1679347, 3194209, 6378901, 8241273

27. RCR12528, EC 1.3.3.6
   myristoyl-CoA + O2 → (2E)-tetradecenoyl-CoA + H2O2  (compartment p)
   Genes: 50681 or 83522
   Evidence: PMID 17603022, 6240978, 7876265

28. RCR12529, EC 4.2.1.17
   (2E)-tetradecenoyl-CoA + H2O → (S)-3-hydroxytetradecanoyl-CoA  (compartment p)
   Genes: 170670 and 171142 and 291075 and 29740
   Evidence: PMID 8012501, 8188243

29. RCR12530, EC 1.1.1.35, 1.1.1.211
   (S)-3-hydroxytetradecanoyl-CoA + NAD+ → 3-oxotetradecanoyl-CoA + H+ + NADH  (compartment p)
   Genes: 171142 and 79244 and 24157
   Evidence: PMID 10231530, 10329704, 1550553, 1651711, 7150615, 8188243, 8687463, 9553139

30. RCR12531, EC 2.3.1.16
   3-oxotetradecanoyl-CoA + CoA → acetyl-CoA + lauroyl-CoA  (compartment p)
   Genes: 25132 and (501072 or 24157)
   Evidence: PMID 1121274, 1679347, 3194209, 6378901, 8241273

31. RCR10696, EC 1.3.3.6
   lauroyl-CoA + O2 → (2E)-dodecenoyl-CoA + H2O2  (compartment p)
   Genes: 50681 or 83522
   Evidence: PMID 17603022, 6240978, 7876265

32. RCR12532, EC 4.2.1.17
   (2E)-dodecenoyl-CoA + H2O → (S)-3-hydroxydodecanoyl-CoA  (compartment p)
   Genes: 170670 and 171142 and 291075 and 29740
   Evidence: PMID 8012501, 8188243

33. RCR12533, EC 1.1.1.35, 1.1.1.211
   (S)-3-hydroxydodecanoyl-CoA + NAD+ → 3-oxododecanoyl-CoA + H+ + NADH  (compartment p)
   Genes: 171142 and 79244 and 24157
   Evidence: PMID 10231530, 10329704, 1550553, 1651711, 7150615, 8188243, 8687463, 9553139

34. RCR12534, EC 2.3.1.16
   3-oxododecanoyl-CoA + CoA → acetyl-CoA + decanoyl-CoA  (compartment p)
   Genes: 25132 and (501072 or 24157)
   Evidence: PMID 1121274, 1679347, 3194209, 6378901, 8241273

35. RCR12535, EC 1.3.3.6
   decanoyl-CoA + O2 → (2E)-decenoyl-CoA + H2O2  (compartment p)
   Genes: 50681 or 83522
   Evidence: PMID 17603022, 6240978, 7876265

36. RCR12536, EC 4.2.1.17
   (2E)-decenoyl-CoA + H2O → (S)-hydroxydecanoyl-CoA  (compartment p)
   Genes: 170670 and 171142 and 291075 and 29740
   Evidence: PMID 8012501, 8188243

37. RCR12537, EC 1.1.1.35, 1.1.1.211
   (S)-hydroxydecanoyl-CoA + NAD+ → 3-oxodecanoyl-CoA + H+ + NADH  (compartment p)
   Genes: 171142 and 79244 and 24157
   Evidence: PMID 10231530, 10329704, 1550553, 1651711, 7150615, 8188243, 8687463, 9553139

38. RCR14515, EC 2.3.1.16
   3-oxodecanoyl-CoA + CoA → acetyl-CoA + octanoyl-CoA  (compartment p)
   Genes: 25132 and (501072 or 24157)
   Evidence: PMID 1121274, 1679347, 3194209, 6378901, 8241273

39. RCR14516, EC 1.3.3.6
   O2 + octanoyl-CoA → (2E)-octenoyl-CoA + H2O2  (compartment p)
   Genes: 50681 or 83522
   Evidence: PMID 13295225, 3597357

40. RCR12538, EC 4.2.1.17
   (2E)-octenoyl-CoA + H2O → (S)-hydroxyoctanoyl-CoA  (compartment p)
   Genes: 170670 and 171142 and 291075 and 29740
   Evidence: PMID 8012501, 8188243, 13295248

41. RCR12539, EC 1.1.1.35, 1.1.1.211
   (S)-hydroxyoctanoyl-CoA + NAD+ → 3-oxooctanoyl-CoA + H+ + NADH  (compartment p)
   Genes: 171142 and 79244 and 24157
   Evidence: PMID 10231530, 10329704, 1550553, 1651711, 7150615, 8188243, 8687463, 9553139

42. RCR14517, EC 2.3.1.16
   3-oxooctanoyl-CoA + CoA → acetyl-CoA + hexanoyl-CoA  (compartment p)
   Genes: 25132 and (501072 or 24157)
   Evidence: PMID 1121274, 1679347, 3194209, 6378901, 8241273, 1550553

43. RCR14518, EC 1.3.3.6
   hexanoyl-CoA + O2 → (2E)-hexenoyl-CoA + H2O2  (compartment p)
   Genes: 50681 or 83522
   Evidence: PMID 13295225, 3597357

44. RCR12540, EC 4.2.1.17
   (2E)-hexenoyl-CoA + H2O → (S)-hydroxyhexanoyl-CoA  (compartment p)
   Genes: 170670 and 171142 and 291075 and 29740
   Evidence: PMID 8012501, 8188243

45. RCR12541, EC 1.1.1.35, 1.1.1.211
   (S)-hydroxyhexanoyl-CoA + NAD+ → 3-oxohexanoyl-CoA + H+ + NADH  (compartment p)
   Genes: 171142 and 79244 and 24157
   Evidence: PMID 10231530, 10329704, 1550553, 1651711, 7150615, 8188243, 8687463, 9553139

46. RCR12542, EC 2.3.1.16
   3-oxohexanoyl-CoA + CoA → acetyl-CoA + butyryl-CoA  (compartment p)
   Genes: 25132 and (501072 or 24157)
   Evidence: PMID 10806397, 1121274, 1679347, 1735445, 1979337, 2048733, 3194209, 6378901, 8241273, 1550553

47. RCR12543, EC 1.3.3.6
   butyryl-CoA + O2 → crotonyl-CoA + H2O2  (compartment p)
   Genes: 50681 or 83522
   Evidence: PMID 13295225, 3597357

48. RCR12544, EC 4.2.1.17
   crotonyl-CoA + H2O → (S)-3-hydroxybutyryl-CoA  (compartment p)
   Genes: 170670 and 171142 and 291075 and 29740
   Evidence: PMID 1735445, 8012501, 8188243, 13295248, 7558027

49. RCR12545, EC 1.1.1.35, 1.1.1.211
   (S)-3-hydroxybutyryl-CoA + NAD+ → acetoacetyl-CoA + H+ + NADH  (compartment p)
   Genes: 171142 and 79244 and 24157
   Evidence: PMID 10231530, 10329704, 1651711, 1735445, 6773478, 7150615, 8188243, 8687463, 9553139, 10319576, 11111079

50. RCR14522, EC 5.3.3.8
   (2E)-decenoyl-CoA ⇌ trans-3-decenoyl-CoA  (compartment p)
   Genes: 170670 and 171142 and 291075 and 29740

51. RCR12575, EC 5.3.3.8
   (2E)-dodecenoyl-CoA ⇌ (3Z)-dodecenoyl-CoA  (compartment p)
   Genes: 170670 and 171142 and 291075 and 29740
   Evidence: PMID 8486162, 10419495, 2303409

52. RCR12584, EC 5.3.3.8
   (2E)-dodecenoyl-CoA ⇌ (5Z)-dodecenoyl-CoA  (compartment p)
   Genes: 170670 and 171142 and 291075 and 29740

53. RCR12546
   10 CoA + 10 H2O + 10 NAD+ + 10 O2 + tricosanoyl-CoA → 10 acetyl-CoA + 10 H+ + 10 H2O2 + 10 NADH + propanoyl-CoA  (compartment p)
   Evidence: PMID 16756494

54. RCR12547, EC 1.3.3.6
   hexacosenoyl-CoA + O2 → H2O2 + trans,cis-2,17-hexacosadienoyl-CoA  (compartment p)
   Genes: 50681 or 83522

55. RCR12548, EC 4.2.1.17
   H2O + trans,cis-2,17-hexacosadienoyl-CoA → 3(S)-hydroxy-hexacosenoyl-CoA  (compartment p)
   Genes: 170670 and 171142 and 291075 and 29740

56. RCR12549, EC 1.1.1.35, 1.1.1.211
   3(S)-hydroxy-hexacosenoyl-CoA + NAD+ → 3-oxo-hexacosenoyl-CoA + H+ + NADH  (compartment p)
   Genes: 171142 and 79244 and 24157

57. RCR12550, EC 2.3.1.16
   3-oxo-hexacosenoyl-CoA + CoA → (15Z)-tetracosenoyl-CoA + acetyl-CoA  (compartment p)
   Genes: 25132 and (501072 or 24157)

58. RCR12551, EC 1.3.3.6
   (15Z)-tetracosenoyl-CoA + O2 → H2O2 + trans,cis-2,15-tetracosadienoyl-CoA  (compartment p)
   Genes: 50681 or 83522

59. RCR12552, EC 4.2.1.17
   H2O + trans,cis-2,15-tetracosadienoyl-CoA → 3(S)-hydroxy-cis-15-tetracosaenoyl-CoA  (compartment p)
   Genes: 170670 and 171142 and 291075 and 29740

60. RCR12553, EC 1.1.1.35, 1.1.1.211
   3(S)-hydroxy-cis-15-tetracosaenoyl-CoA + NAD+ → 3-oxo-cis-15-tetracosaenoyl-CoA + H+ + NADH  (compartment p)
   Genes: 171142 and 79244 and 24157

61. RCR12554, EC 2.3.1.16
   3-oxo-cis-15-tetracosaenoyl-CoA + CoA → (13Z)-docosenoyl-CoA + acetyl-CoA  (compartment p)
   Genes: 25132 and (501072 or 24157)

62. RCR12555, EC 1.3.3.6
   (13Z)-docosenoyl-CoA + O2 → H2O2 + trans,cis-2,13-docosadienoyl-CoA  (compartment p)
   Genes: 50681 or 83522

63. RCR12556, EC 4.2.1.17
   H2O + trans,cis-2,13-docosadienoyl-CoA → 3(S)-hydroxy-13-cis-docosenoyl-CoA  (compartment p)
   Genes: 170670 and 171142 and 291075 and 29740

64. RCR12557, EC 1.1.1.35, 1.1.1.211
   3(S)-hydroxy-13-cis-docosenoyl-CoA + NAD+ → 3-oxo-13cis-docosenoyl-CoA + H+ + NADH  (compartment p)
   Genes: 171142 and 79244 and 24157

65. RCR12558, EC 2.3.1.16
   3-oxo-13cis-docosenoyl-CoA + CoA → (11Z)-eicosenoyl-CoA + acetyl-CoA  (compartment p)
   Genes: 25132 and (501072 or 24157)

66. RCR12559, EC 1.3.3.6
   (11Z)-eicosenoyl-CoA + O2 → H2O2 + trans,cis-2,11-eicosadienoyl-CoA  (compartment p)
   Genes: 50681 or 83522

67. RCR12560, EC 4.2.1.17
   H2O + trans,cis-2,11-eicosadienoyl-CoA → 3(S)-hydroxy-11-cis-eicosenoyl-CoA  (compartment p)
   Genes: 170670 and 171142 and 291075 and 29740

68. RCR12561, EC 1.1.1.35, 1.1.1.211
   3(S)-hydroxy-11-cis-eicosenoyl-CoA + NAD+ → 3-oxo-11-cis-eicosenoyl-CoA + H+ + NADH  (compartment p)
   Genes: 171142 and 79244 and 24157

69. RCR12562, EC 2.3.1.16
   3-oxo-11-cis-eicosenoyl-CoA + CoA → acetyl-CoA + oleoyl-CoA  (compartment p)
   Genes: 25132 and (501072 or 24157)

70. RCR12563, EC 1.3.3.6
   O2 + oleoyl-CoA → H2O2 + trans,cis-octadeca-2,9-dienoyl-CoA  (compartment p)
   Genes: 50681 or 83522

71. RCR12564, EC 4.2.1.17
   H2O + trans,cis-octadeca-2,9-dienoyl-CoA → (S)-3-hydroxyoleyleoyl-CoA  (compartment p)
   Genes: 170670 and 171142 and 291075 and 29740

72. RCR12565, EC 1.1.1.35, 1.1.1.211
   (S)-3-hydroxyoleyleoyl-CoA + NAD+ → 3-oxooleoyl-CoA + H+ + NADH  (compartment p)
   Genes: 171142 and 79244 and 24157

73. RCR12566, EC 2.3.1.16
   3-oxooleoyl-CoA + CoA → 7-hexadecenoyl-CoA + acetyl-CoA  (compartment p)
   Genes: 25132 and (501072 or 24157)

74. RCR12567, EC 1.3.3.6
   7-hexadecenoyl-CoA + O2 → H2O2 + trans,cis-hexadeca-2,7-dienoyl-CoA  (compartment p)
   Genes: 50681 or 83522
   Evidence: PMID 1047780, 8973539, 11135616

75. RCR12568, EC 4.2.1.17
   H2O + trans,cis-hexadeca-2,7-dienoyl-CoA → (S)-3-hydroxy-7-hexadecenoyl-CoA  (compartment p)
   Genes: 170670 and 171142 and 291075 and 29740
   Evidence: PMID 9920399, 10407780, 9568246, 7923814

76. RCR12569, EC 1.1.1.35, 1.1.1.211
   (S)-3-hydroxy-7-hexadecenoyl-CoA + NAD+ → 3-oxo-7-hexadecenoyl-CoA + H+ + NADH  (compartment p)
   Genes: 171142 and 79244 and 24157
   Evidence: PMID 7923814, 8319713, 11427448, 9920399

77. RCR12570, EC 2.3.1.16
   3-oxo-7-hexadecenoyl-CoA + CoA → 5-tetradecenoyl-CoA + acetyl-CoA  (compartment p)
   Genes: 25132 and (501072 or 24157)
   Evidence: PMID 7923814, 9920399, 9568246

78. RCR12571, EC 1.3.3.6
   5-tetradecenoyl-CoA + O2 → H2O2 + trans,cis-myristo-2,5-dienoyl-CoA  (compartment p)
   Genes: 50681 or 83522
   Evidence: PMID 1047780, 8973539, 11135616

79. RCR12572, EC 4.2.1.17
   H2O + trans,cis-myristo-2,5-dienoyl-CoA → cis-(3S)-hydroxytetradec-5-enoyl-CoA  (compartment p)
   Genes: 170670 and 171142 and 291075 and 29740
   Evidence: PMID 9568246, 7923814, 9920399, 10407780

80. RCR12573, EC 1.1.1.35, 1.1.1.211
   cis-(3S)-hydroxytetradec-5-enoyl-CoA + NAD+ → 3-oxomyrist-5-enoyl-CoA + H+ + NADH  (compartment p)
   Genes: 171142 and 79244 and 24157
   Evidence: PMID 8319713, 11427448, 9920399, 7923814

81. RCR12574, EC 2.3.1.16
   3-oxomyrist-5-enoyl-CoA + CoA → (3Z)-dodecenoyl-CoA + acetyl-CoA  (compartment p)
   Genes: 25132 and (501072 or 24157)
   Evidence: PMID 9920399, 9568246, 7923814

82. RCR12606, EC 1.3.3.6
   linoleoyl-CoA + O2 → H2O2 + trans,cis,cis-2,9,12-octadecatrienoyl-CoA  (compartment p)
   Genes: 50681 or 83522
   Evidence: PMID 8973539, 10407780, 11356167

83. RCR12607, EC 4.2.1.17
   H2O + trans,cis,cis-2,9,12-octadecatrienoyl-CoA → (3S)-3-hydroxylinoleoyl-CoA  (compartment p)
   Genes: 170670 and 171142 and 291075 and 29740
   Evidence: PMID 9920399, 10407780, 7923814, 9568246

84. RCR12608, EC 1.1.1.35, 1.1.1.211
   (3S)-3-hydroxylinoleoyl-CoA + NAD+ → 3-oxolinoleoyl-CoA + H+ + NADH  (compartment p)
   Genes: 171142 and 79244 and 24157
   Evidence: PMID 7846063

85. RCR12609, EC 2.3.1.16
   3-oxolinoleoyl-CoA + CoA → acetyl-CoA + cis,cis-palmito-7,10-dienoyl-CoA  (compartment p)
   Genes: 25132 and (501072 or 24157)
   Evidence: PMID 10407780, 9920399, 7923814, 9568246

86. RCR12610, EC 1.3.3.6
   cis,cis-palmito-7,10-dienoyl-CoA + O2 → H2O2 + trans,cis,cis-2,7,10-hexadecatrienoyl-CoA  (compartment p)
   Genes: 50681 or 83522
   Evidence: PMID 8973539, 10407780, 11356167

87. RCR12611, EC 4.2.1.17
   H2O + trans,cis,cis-2,7,10-hexadecatrienoyl-CoA → (3S)-3-hydroxy-cis,cis-palmito-7,10-dienoyl-CoA  (compartment p)
   Genes: 170670 and 171142 and 291075 and 29740
   Evidence: PMID 9920399, 9568246, 7923814, 10407780, 7775433

88. RCR12612, EC 1.1.1.35, 1.1.1.211
   (3S)-3-hydroxy-cis,cis-palmito-7,10-dienoyl-CoA + NAD+ → 3-oxo-cis,cis-7,10-hexadecadienoyl-CoA + H+ + NADH  (compartment p)
   Genes: 171142 and 79244 and 24157
   Evidence: PMID 10407780, 7775433

89. RCR12613, EC 2.3.1.16
   3-oxo-cis,cis-7,10-hexadecadienoyl-CoA + CoA → acetyl-CoA + cis,cis-myristo-5,8-dienoyl-CoA  (compartment p)
   Genes: 25132 and (501072 or 24157)
   Evidence: PMID 10407780, 9568246, 7923814, 9920399, 7775433

90. RCR14519, EC 1.3.3.6
   cis,cis-myristo-5,8-dienoyl-CoA + O2 → H2O2 + trans-2-cis,cis-5,8-tetradecatrienoyl-CoA  (compartment p)
   Genes: 50681 or 83522
   Evidence: PMID 8973539, 10407780, 11356167

91. RCR14520, EC 4.2.1.17
   H2O + trans-2-cis,cis-5,8-tetradecatrienoyl-CoA → 3(S)-hydroxy-(5Z,8Z)-tetradecadienoyl-CoA  (compartment p)
   Genes: 170670 and 171142 and 291075 and 29740
   Evidence: PMID 9920399, 10407780, 7923814, 9568246

92. RCR12614, EC 1.1.1.35, 1.1.1.211
   3(S)-hydroxy-(5Z,8Z)-tetradecadienoyl-CoA + NAD+ → 3-oxo-cis,cis-5,8-tetradecadienoyl-CoA + H+ + NADH  (compartment p)
   Genes: 171142 and 79244 and 24157
   Evidence: PMID 11451959

93. RCR12615, EC 2.3.1.16
   3-oxo-cis,cis-5,8-tetradecadienoyl-CoA + CoA → acetyl-CoA + cis,cis-3,6-dodecadienoyl-CoA  (compartment p)
   Genes: 25132 and (501072 or 24157)
   Evidence: PMID 10407780, 9920399, 7923814, 9568246

94. RCR12616, EC 5.3.3.8
   cis,cis-3,6-dodecadienoyl-CoA + O2 → H2O2 + trans,cis-lauro-2,6-dienoyl-CoA  (compartment p)
   Genes: 170670 and 171142 and 291075 and 29740
   Evidence: PMID 10407780

95. RCR12617, EC 4.2.1.17
   H2O + trans,cis-lauro-2,6-dienoyl-CoA → (3S)-3-hydroxydodec-cis-6-enoyl-CoA  (compartment p)
   Genes: 170670 and 171142 and 291075 and 29740
   Evidence: PMID 9920399, 10407780, 7923814, 9568246

96. RCR12618, EC 1.1.1.35, 1.1.1.211
   (3S)-3-hydroxydodec-cis-6-enoyl-CoA + NAD+ → 3-oxolaur-6-cis-enoyl-CoA + H+ + NADH  (compartment p)
   Genes: 171142 and 79244 and 24157

97. RCR12619, EC 2.3.1.16
   3-oxolaur-6-cis-enoyl-CoA + CoA → 4-cis-decenoyl-CoA + acetyl-CoA  (compartment p)
   Genes: 25132 and (501072 or 24157)
   Evidence: PMID 7923814, 9920399, 10407780, 9568246

98. RCR12620, EC 1.3.3.6
   4-cis-decenoyl-CoA → 2-trans-4-cis-decadienoyl-CoA + 2 H+  (compartment p)
   Genes: 50681 or 83522
   Evidence: PMID 8973539, 10407780, 11356167

99. RCR14521, EC 1.3.1.34
   2-trans-4-cis-decadienoyl-CoA + NAD+ → H+ + NADH + trans-3-decenoyl-CoA  (compartment p)
   Genes: 117543 or 64461
   Evidence: PMID 7775433, 11356164

100. RCR12621, EC 1.3.8.7, 1.3.8.8, 1.3.8.9, 1.3.99.-
   docosanoyl-CoA + FAD → (2E)-docosenoyl-CoA + FADH2  (mitochondrion)
   Genes: 24158 or 25287 or 25363 or 294973

101. RCR12622, EC 4.2.1.17
   (2E)-docosenoyl-CoA + H2O → 3-hydroxydocosanoyl-CoA  (mitochondrion)
   Genes: 171142 and 140547 and 170670

102. RCR12623, EC 1.1.1.35, 1.1.1.211
   3-hydroxydocosanoyl-CoA + NAD+ → 3-oxodocosanoyl-CoA + H+ + NADH  (mitochondrion)
   Genes: 63864 and 113965 and 170670

103. RCR12624, EC 2.3.1.16, 1.1.1.211
   3-oxodocosanoyl-CoA + CoA → acetyl-CoA + eicosanoyl-CoA  (mitochondrion)
   Genes: 170670 and 171155 and 170465

104. RCR12797, EC 2.3.1.16, 1.1.1.211
   3-oxo-8(S)-hydroxy-hexadeca-(6E,10Z)-dienoate + CoA ⇌ 6(S)-hydroxy-tetradeca-(4E,8Z)-dienoate + acetyl-CoA  (mitochondrion)
   Genes: 170670 and 171155 and 170465
   Evidence: PMID 11356170

105. RCR12799, EC 1.3.3.6
   6(S)-hydroxy-tetradeca-(4E,8Z)-dienoate + O2 → 6(S)-hydroxy-tetradeca-(2E,4E,8Z)-trienoate + H2O2  (mitochondrion)
   Genes: 50681 or 83522
   Evidence: PMID 11356170

106. RCR12798, EC 1.3.1.34
   6(S)-hydroxy-tetradeca-(2E,4E,8Z)-trienoate + H+ + NADPH ⇌ 6(S)-hydroxy-tetradeca-(2E,8Z)-dienoate + NADP+  (mitochondrion)
   Genes: 117543 or 64461
   Evidence: PMID 11356170

107. RCR12800, EC 4.2.1.17
   6(S)-hydroxy-tetradeca-(2E,8Z)-dienoate + H2O → 3(S),6(S)-dihydroxy-tetradec-(8Z)-enoate  (mitochondrion)
   Genes: 171142 and 140547 and 170670
   Evidence: PMID 11356170

108. RCR12801, EC 1.1.1.35, 1.1.1.211
   3(S),6(S)-dihydroxy-tetradec-(8Z)-enoate + NAD+ → 3-oxo-6(S)-hydroxy-tetradec-(8Z)-enoate + H+ + NADH  (mitochondrion)
   Genes: 63864 and 113965 and 170670
   Evidence: PMID 11356170

109. RCR12802, EC 2.3.1.16, 1.1.1.211
   3-oxo-6(S)-hydroxy-tetradec-(8Z)-enoate + CoA → 4(S)-hydroxy-dodec-(6Z)-enoate + acetyl-CoA  (mitochondrion)
   Genes: 170670 and 171155 and 170465
   Evidence: PMID 11356170

110. RCR12625, EC 1.3.8.7, 1.3.8.8, 1.3.8.9, 1.3.99.-
   eicosanoyl-CoA + FAD → (2E)-eicosenoyl-CoA + FADH2  (mitochondrion)
   Genes: 24158 or 25287 or 25363 or 294973

111. RCR12626, EC 4.2.1.17
   (2E)-eicosenoyl-CoA + H2O → 3-hydroxyeicosanoyl-CoA  (mitochondrion)
   Genes: 171142 and 140547 and 170670

112. RCR12627, EC 1.1.1.35, 1.1.1.211
   3-hydroxyeicosanoyl-CoA + NAD+ → 3-oxoeicosanoyl-CoA + H+ + NADH  (mitochondrion)
   Genes: 63864 and 113965 and 170670

113. RCR12628, EC 2.3.1.16, 1.1.1.211
   3-oxoeicosanoyl-CoA + CoA → acetyl-CoA + stearoyl-CoA  (mitochondrion)
   Genes: 170670 and 171155 and 170465

114. RCR12629, EC 1.3.8.7, 1.3.8.8, 1.3.8.9, 1.3.99.-
   FAD + stearoyl-CoA → (2E)-octadecenoyl-CoA + FADH2  (mitochondrion)
   Genes: 24158 or 25287 or 25363 or 294973

115. RCR12630, EC 4.2.1.17
   (2E)-octadecenoyl-CoA + H2O → 3-hydroxyoctadecanoyl-CoA  (mitochondrion)
   Genes: 171142 and 140547 and 170670

116. RCR12631, EC 1.1.1.35, 1.1.1.211
   3-hydroxyoctadecanoyl-CoA + NAD+ → 3-oxooctadecanoyl-CoA + H+ + NADH  (mitochondrion)
   Genes: 63864 and 113965 and 170670

117. RCR12632, EC 2.3.1.16, 1.1.1.211
   3-oxooctadecanoyl-CoA + CoA → acetyl-CoA + palmitoyl-CoA  (mitochondrion)
   Genes: 170670 and 171155 and 170465

118. RCR12633, EC 1.3.8.7, 1.3.8.8, 1.3.8.9, 1.3.99.-
   FAD + palmitoyl-CoA → (2E)-hexadecenoyl-CoA + FADH2  (mitochondrion)
   Genes: 24158 or 25287 or 25363 or 294973
   Evidence: PMID 13295225, 1540149

119. RCR12634, EC 4.2.1.17
   (2E)-hexadecenoyl-CoA + H2O → (S)-3-hydroxyhexadecanoyl-CoA  (mitochondrion)
   Genes: 171142 and 140547 and 170670
   Evidence: PMID 8012501, 8188243, 1550553

120. RCR12635, EC 1.1.1.35, 1.1.1.211
   (S)-3-hydroxyhexadecanoyl-CoA + NAD+ → 3-oxopalmitoyl-CoA + H+ + NADH  (mitochondrion)
   Genes: 63864 and 113965 and 170670
   Evidence: PMID 10231530, 10329704, 1550553, 1651711, 7150615, 8188243, 8687463, 9553139

121. RCR12636, EC 2.3.1.16, 1.1.1.211
   3-oxopalmitoyl-CoA + CoA → acetyl-CoA + myristoyl-CoA  (mitochondrion)
   Genes: 170670 and 171155 and 170465
   Evidence: PMID 10706581, 1121274, 1679347, 3194209, 6378901, 8241273

122. RCR12637, EC 1.3.8.7, 1.3.8.8, 1.3.8.9, 1.3.99.-
   FAD + myristoyl-CoA → (2E)-tetradecenoyl-CoA + FADH2  (mitochondrion)
   Genes: 24158 or 25287 or 25363 or 294973
   Evidence: PMID 13295225, 1540149

123. RCR12638, EC 4.2.1.17
   (2E)-tetradecenoyl-CoA + H2O → (S)-3-hydroxytetradecanoyl-CoA  (mitochondrion)
   Genes: 171142 and 140547 and 170670
   Evidence: PMID 8012501, 8188243, 1550553

124. RCR12639, EC 1.1.1.35, 1.1.1.211
   (S)-3-hydroxytetradecanoyl-CoA + NAD+ → 3-oxotetradecanoyl-CoA + H+ + NADH  (mitochondrion)
   Genes: 63864 and 113965 and 170670
   Evidence: PMID 10231530, 10329704, 1550553, 1651711, 7150615, 8188243, 8687463, 9553139

125. RCR12640, EC 2.3.1.16, 1.1.1.211
   3-oxotetradecanoyl-CoA + CoA → acetyl-CoA + lauroyl-CoA  (mitochondrion)
   Genes: 170670 and 171155 and 170465
   Evidence: PMID 1121274, 1679347, 3194209, 6378901, 8241273, 1550553

126. RCR12641, EC 1.3.8.7, 1.3.8.8, 1.3.8.9, 1.3.99.-
   FAD + lauroyl-CoA → (2E)-dodecenoyl-CoA + FADH2  (mitochondrion)
   Genes: 24158 or 25287 or 25363 or 294973
   Evidence: PMID 13295225, 1540149

127. RCR12642, EC 4.2.1.17
   (2E)-dodecenoyl-CoA + H2O → (S)-3-hydroxydodecanoyl-CoA  (mitochondrion)
   Genes: 171142 and 140547 and 170670
   Evidence: PMID 8012501, 8188243, 13295248

128. RCR12643, EC 1.1.1.35, 1.1.1.211
   (S)-3-hydroxydodecanoyl-CoA + NAD+ → 3-oxododecanoyl-CoA + H+ + NADH  (mitochondrion)
   Genes: 63864 and 113965 and 170670
   Evidence: PMID 10231530, 10329704, 1550553, 1651711, 7150615, 8188243, 8687463, 9553139

129. RCR12644, EC 2.3.1.16, 1.1.1.211
   3-oxododecanoyl-CoA + CoA → acetyl-CoA + decanoyl-CoA  (mitochondrion)
   Genes: 170670 and 171155 and 170465
   Evidence: PMID 1121274, 1679347, 3194209, 6378901, 8241273, 1550553

130. RCR12645, EC 1.3.8.7, 1.3.99.-
   decanoyl-CoA + FAD → (2E)-decenoyl-CoA + FADH2  (mitochondrion)
   Genes: 24158 or 294973
   Evidence: PMID 13295225, 3597357

131. RCR12646, EC 4.2.1.17
   (2E)-decenoyl-CoA + H2O → (S)-hydroxydecanoyl-CoA  (mitochondrion)
   Genes: 171142 and 140547 and 170670
   Evidence: PMID 8012501, 8188243, 13295248

132. RCR12647, EC 1.1.1.35, 1.1.1.211
   (S)-hydroxydecanoyl-CoA + NAD+ → 3-oxodecanoyl-CoA + H+ + NADH  (mitochondrion)
   Genes: 63864 and 113965 and 170670
   Evidence: PMID 10231530, 10329704, 1550553, 1651711, 7150615, 8188243, 8687463, 9553139

133. RCR12648, EC 2.3.1.16, 1.1.1.211
   3-oxodecanoyl-CoA + CoA → acetyl-CoA + octanoyl-CoA  (mitochondrion)
   Genes: 170670 and 171155 and 170465
   Evidence: PMID 1121274, 1679347, 3194209, 6378901, 8241273, 1550553

134. RCR12649, EC 1.3.8.7, 1.3.99.-
   FAD + octanoyl-CoA → (2E)-octenoyl-CoA + FADH2  (mitochondrion)
   Genes: 24158 or 294973
   Evidence: PMID 13295225, 3597357

135. RCR12650, EC 4.2.1.17
   (2E)-octenoyl-CoA + H2O → (S)-hydroxyoctanoyl-CoA  (mitochondrion)
   Genes: 171142 and 140547 and 170670
   Evidence: PMID 8012501, 8188243, 13295248

136. RCR12651, EC 1.1.1.35, 1.1.1.211
   (S)-hydroxyoctanoyl-CoA + NAD+ → 3-oxooctanoyl-CoA + H+ + NADH  (mitochondrion)
   Genes: 63864 and 113965 and 170670
   Evidence: PMID 10231530, 10329704, 1550553, 1651711, 7150615, 8188243, 8687463, 9553139

137. RCR12652, EC 2.3.1.16, 1.1.1.211
   3-oxooctanoyl-CoA + CoA → acetyl-CoA + hexanoyl-CoA  (mitochondrion)
   Genes: 170670 and 171155 and 170465
   Evidence: PMID 1121274, 1679347, 3194209, 6378901, 8241273, 1550553

138. RCR12653, EC 1.3.8.5
   FAD + hexanoyl-CoA → (2E)-hexenoyl-CoA + FADH2  (mitochondrion)
   Genes: 25618
   Evidence: PMID 13295225, 3597357

139. RCR12654, EC 4.2.1.17
   (2E)-hexenoyl-CoA + H2O → (S)-hydroxyhexanoyl-CoA  (mitochondrion)
   Genes: 171142 and 140547 and 170670
   Evidence: PMID 8012501, 8188243

140. RCR12655, EC 1.1.1.35, 1.1.1.211
   (S)-hydroxyhexanoyl-CoA + NAD+ → 3-oxohexanoyl-CoA + H+ + NADH  (mitochondrion)
   Genes: 63864 and 113965 and 170670
   Evidence: PMID 10231530, 10329704, 1550553, 1651711, 7150615, 8188243, 8687463, 9553139

141. RCR12656, EC 2.3.1.16, 1.1.1.211
   3-oxohexanoyl-CoA + CoA → acetyl-CoA + butyryl-CoA  (mitochondrion)
   Genes: 170670 and 171155 and 170465
   Evidence: PMID 10806397, 1121274, 1679347, 1735445, 1979337, 2048733, 3194209, 6378901, 8241273, 1550553

142. RCR12780, EC 5.3.3.8
   (2E)-decenoyl-CoA ⇌ trans-3-decenoyl-CoA  (mitochondrion)
   Genes: 291075 or 29740
   Evidence: PMID 11356164, 7775433

143. RCR12732, EC 5.3.3.8, 5.3.3.-
   (2E)-dodecenoyl-CoA ⇌ (5Z)-dodecenoyl-CoA  (mitochondrion)
   Genes: 291075 or 64526 or 29740
   Evidence: PMID 8486162

144. RCR12761, EC 5.3.3.8, 5.3.3.-
   (2E)-dodecenoyl-CoA ⇌ (3Z)-dodecenoyl-CoA  (mitochondrion)
   Genes: 291075 or 64526 or 29740
   Evidence: PMID 8486162, 15351645

145. RCR12657, EC 4.2.1.17, 1.1.1.35, 1.1.1.211, 1.3.8.7, 1.3.8.8, 1.3.8.9, 2.3.1.16
   (9E)-tetradecenoyl-CoA + 6 CoA + 5 FAD + 6 H2O + 6 NAD+ → 7 acetyl-CoA + 5 FADH2 + 6 H+ + 6 NADH  (mitochondrion)
   Genes: 170670 and 171155 and 170465

146. RCR12658, EC 4.2.1.17, 1.1.1.35, 1.1.1.211, 1.3.8.7, 1.3.8.8, 1.3.8.9, 2.3.1.16
   (13Z)-octadecenoyl-CoA + 8 CoA + 7 FAD + 8 H2O + 8 NAD+ → 9 acetyl-CoA + 7 FADH2 + 8 H+ + 8 NADH  (mitochondrion)
   Genes: 170670 and 171155 and 170465

147. RCR12659, EC 4.2.1.17, 1.1.1.35, 1.1.1.211, 1.3.8.7, 1.3.8.8, 1.3.8.9, 2.3.1.16
   (9E)-octadecenoyl-CoA + 8 CoA + 7 FAD + 8 H2O + 8 NAD+ → 9 acetyl-CoA + 7 FADH2 + 8 H+ + 8 NADH  (mitochondrion)
   Genes: 170670 and 171155 and 170465

148. RCR12660, EC 4.2.1.17, 1.1.1.35, 1.1.1.211, 1.3.8.7, 1.3.8.8, 1.3.8.9, 2.3.1.16
   (7Z)-octadecenoyl-CoA + 8 CoA + 7 FAD + 8 H2O + 8 NAD+ → 9 acetyl-CoA + 7 FADH2 + 8 H+ + 8 NADH  (mitochondrion)
   Genes: 170670 and 171155 and 170465

149. RCR12661, EC 4.2.1.17, 1.1.1.35, 1.1.1.211, 1.3.8.7, 1.3.8.8, 1.3.8.9, 2.3.1.16
   (6Z,9Z)-octadecadienoyl-CoA + 8 CoA + 6 FAD + 8 H2O + 8 NAD+ → 9 acetyl-CoA + 6 FADH2 + 8 H+ + 8 NADH  (mitochondrion)
   Genes: 170670 and 171155 and 170465